Ubiquinone and other terpenoid-quinone biosynthesis in Escherichia coli Jurua 18 11
Subsystem of AGORA2 Escherichia coli Jurua 18 11, a genome-scale metabolic model of Escherichia coli Jurua 18 11, version 2.01. It holds 28 reactions and 17 genes.

1. oxidoreductase, EC 1.14.13.-
   2-Octaprenyl-3-methyl-6-methoxy-1,4-benzoquinone + NADPH + O2 → H2O + NADP+ + 2-Octaprenyl-3-methyl-5-hydroxy-6-methoxy-1,4-benzoquinone  (cytosol)
   Genes: 1115999.3.752_16.peg

2. 3-demethylubiquinone-9 3-o-methyltransferase, EC 2.1.1.64
   S-Adenosyl-L-methionine + 2-Octaprenyl-3-methyl-5-hydroxy-6-methoxy-1,4-benzoquinone ⇌ S-Adenosyl-L-homocysteine + Ubiquinone-8  (cytosol)
   Genes: 1115999.3.2456_11.peg or 1115999.3.2456_11.peg

3. S-adenosylmethione,2-demthylmenaquinone methyltransferase (menaquinone 7)
   S-Adenosyl-L-homocysteine + Menaquinol 7 + NADP+ → 2-Demethylmenaquinone 7 + S-Adenosyl-L-methionine + NADPH  (cytosol)

4. 1,4-dihydroxy-2-naphthoate polyprenyltransferase, EC 2.5.1.74
   2-Demethylmenaquinone 7 + CO2 + NADH + Diphosphate → 1,4-Dihydroxy-2-naphthoate + all-trans-Heptaprenyl diphosphate + NAD+  (cytosol)

5. 1,4-dihydroxy-2-naphthoate octaprenyltransferase
   1,4-Dihydroxy-2-naphthoate + all-trans-Octaprenyl diphosphate → 2-Demethylmenaquinone 8 + CO2 + H+ + Diphosphate  (cytosol)
   Genes: 1115999.3.4415.peg

6. S-adenosylmethione:2-demthylmenaquinone methyltransferase (menaquinone 8)
   2-Demethylmenaquinone 8 + S-Adenosyl-L-methionine ⇌ S-Adenosyl-L-homocysteine + H+ + Menaquinone 8  (cytosol)
   Genes: 1115999.3.4314.peg

7. 1,4-dihydroxy-2-naphthoate octaprenyltransferase, EC 2.5.1.74
   1,4-Dihydroxy-2-naphthoate + H+ + all-trans-Octaprenyl diphosphate → 2-Demethylmenaquinol 8 + CO2 + Diphosphate  (cytosol)

8. S-adenosylmethione:2-demthylmenaquinole methyltransferase (menaquinone 8), EC 2.1.1.163
   2-Demethylmenaquinol 8 + S-Adenosyl-L-methionine → S-Adenosyl-L-homocysteine + H+ + Menaquinol 8  (cytosol)

9. 3-Dimethylubiquinonol 3-methyltransferase, EC 2.1.1.64
   2-Octaprenyl-3-methyl-5-hydroxy-6-methoxy-1,4-benzoquinol + S-Adenosyl-L-methionine → S-Adenosyl-L-homocysteine + H+ + Ubiquinol-8  (cytosol)

10. 2-octaprenyl-6-hydroxyphenol methylase, EC 2.1.1.222, 2.1.1.64
   2-Octaprenyl-6-hydroxyphenol + S-Adenosyl-L-methionine → 2-Octaprenyl-6-methoxyphenol + S-Adenosyl-L-homocysteine + H+  (cytosol)
   Genes: 1115999.3.2456_11.peg or 1115999.3.2456_11.peg

11. 2-octaprenyl-6-methoxyphenol hydroxylase, EC 1.14.13.-
   2-Octaprenyl-6-methoxyphenol + O2 → 2-Octaprenyl-6-methoxy-1,4-benzoquinone + H2O  (cytosol)
   Genes: 1115999.3.3173.peg

12. 2-octaprenyl-6-methoxyphenol hydroxylase (anaerobic), EC 1.14.13.-
   2-Octaprenyl-6-methoxyphenol + 2 ATP + 3 H2O + NAD+ → 2-Octaprenyl-6-methoxy-1,4-benzoquinol + 2 ADP + 3 H+ + NADH + 2 phosphate  (cytosol)

13. 2-Octaprenyl-6-methoxy-benzoquinol methylase, EC 2.1.1.201
   2-Octaprenyl-6-methoxy-1,4-benzoquinol + S-Adenosyl-L-methionine → 2-Octaprenyl-3-methyl-6-methoxy- 1,4-benzoquinol + S-Adenosyl-L-homocysteine + H+  (cytosol)

14. 2-Octaprenyl-3-methyl-6-methoxy-1,4-benzoquinol hydroxylase (anaerobic), EC 1.14.13.-
   2-Octaprenyl-3-methyl-6-methoxy- 1,4-benzoquinol + 2 ATP + 3 H2O + NAD+ → 2-Octaprenyl-3-methyl-5-hydroxy-6-methoxy-1,4-benzoquinol + 2 ADP + 3 H+ + NADH + 2 phosphate  (cytosol)

15. Chorismate pyruvate lyase, EC 4.1.3.40
   chorismate → 4-hydroxybenzoate + Pyruvate  (cytosol)
   Genes: 1115999.3.4537_1.peg

16. Hydroxybenzoate octaprenyltransferase, EC 2.5.1.39
   4-hydroxybenzoate + all-trans-Octaprenyl diphosphate → 3-Octaprenyl-4-hydroxybenzoate + Diphosphate  (cytosol)
   Genes: 1115999.3.4538_4.peg

17. Octaprenyl-hydroxybenzoate decarboxylase, EC 4.1.1.-
   3-Octaprenyl-4-hydroxybenzoate + H+ → 2-Octaprenylphenol + CO2  (cytosol)
   Genes: 1115999.3.4322_6.peg

18. R04987, EC 1.14.13.-
   2-Octaprenylphenol + H+ + NADPH + O2 → 2-Octaprenyl-6-hydroxyphenol + H2O + NADP+  (cytosol)
   Genes: 1115999.3.3172.peg

19. 2-Octaprenylphenol hydroxylase (anaerobic)
   2-Octaprenylphenol + 2 ATP + 3 H2O + NAD+ → 2-Octaprenyl-6-hydroxyphenol + 2 ADP + 3 H+ + NADH + 2 phosphate  (cytosol)

20. 2 succinyl 6 hydroxy 2 4 cyclohexadiene 1 carboxylate synthase, EC 4.2.99.20, 2.2.1.9
   2-Oxoglutarate + H+ + Isochorismate ⇌ 2-Succinyl-6-hydroxy-2,4-cyclohexadiene-1-carboxylate + CO2 + Pyruvate  (cytosol)

21. O-succinylbenzoate-CoA synthase, EC 4.2.1.-
   2-Succinyl-6-hydroxy-2,4-cyclohexadiene-1-carboxylate → H2O + o-Succinylbenzoate  (cytosol)
   Genes: 1115999.3.2485.peg

22. o-succinylbenzoate-CoA ligase, EC 6.2.1.26
   ATP + CoA + o-Succinylbenzoate → AMP + Diphosphate + O-Succinylbenzoyl-CoA  (cytosol)
   Genes: 1115999.3.2484.peg

23. 1,4-dihydroxy-2-naphthoyl-CoA synthase
   H+ + O-Succinylbenzoyl-CoA → 1,4-Dihydroxy-2-naphthoyl-CoA + H2O  (cytosol)
   Genes: ECJURUA1811_RS12490

24. 1,4-dihydroxy-2-naphthoyl-CoA hydrolase
   1,4-Dihydroxy-2-naphthoyl-CoA + H2O → CoA + 1,4-Dihydroxy-2-naphthoate + H+  (cytosol)
   Genes: 1115999.3.1781.peg

25. naphthoate synthase, EC 4.1.3.36
   O-Succinylbenzoyl-CoA → CoA + 1,4-Dihydroxy-2-naphthoate  (cytosol)
   Genes: 1115999.3.2486.peg

26. isochorismate synthase, EC 5.4.99.6
   chorismate ⇌ Isochorismate  (cytosol)
   Genes: 1115999.3.2489.peg

27. 2-succinyl-5-enolpyruvyl-6-hydroxy-3-cyclohexene-1-carboxylic-acid synthase, EC 2.2.1.9
   2-Oxoglutarate + H+ + Isochorismate → 2-Succinyl-5-enolpyruvyl-6-hydroxy-3-cyclohexene-1-carboxylate + CO2  (cytosol)
   Genes: 1115999.3.2488.peg

28. 2-succinyl-6-hydroxy-2,4-cyclohexadiene-1-carboxylate synthase, EC 4.2.99.20
   2-Succinyl-5-enolpyruvyl-6-hydroxy-3-cyclohexene-1-carboxylate → 2-Succinyl-6-hydroxy-2,4-cyclohexadiene-1-carboxylate + Pyruvate  (cytosol)
   Genes: 1115999.3.2487.peg